AGORA2 Carnobacterium maltaromaticum LMA28: Pyruvate metabolism
Organism: Carnobacterium maltaromaticum LMA28
19 reactions and 26 genes.

1. acetate kinase (ACKr), EC 2.7.2.1
   Acetate + ATP <=> Acetyl phosphate + ADP  (cytosol)
   Genes: BN424_RS06065
   MetaNetX MNXR390

2. phosphotransacetylase (PTAr), EC 2.3.1.8
   Acetyl-CoA + phosphate <=> Acetyl phosphate + CoA  (cytosol)
   Genes: BN424_RS02565
   MetaNetX MNXR4502

3. alcohol dehydrogenase (glycerol) (ALCD19), EC 1.1.1.1
   D-Glyceraldehyde + H+ + NADH <=> Glycerol + NAD+  (cytosol)
   Genes: BN424_RS17290 or BN424_RS13795 or BN424_RS09750 or BN424_RS06965
   MetaNetX MNXR68334

4. Dihydroxyacetone phosphotransferase (DHAPT), EC 2.7.1.121
   glycerone + Phosphoenolpyruvate => Dihydroxyacetone phosphate + Pyruvate  (cytosol)
   Genes: BN424_RS17125 or BN424_RS17125 or BN424_RS17130 or (BN424_RS17110 or BN424_RS17135)
   MetaNetX MNXR1539

5. Methylglyoxal Synthase (MGSA), EC 4.2.3.3
   Dihydroxyacetone phosphate => methylglyoxal + phosphate  (cytosol)
   Genes: BN424_RS13565
   Rhea 17940; KEGG R01016; MetaNetX MNXR101551

6. Lactoylglutathione Lyase (LGTHL), EC 4.4.1.5
   Reduced glutathione + methylglyoxal => (R)-S-lactoylglutathionate(1-)  (cytosol)
   Genes: BN424_RS12600
   Rhea 19072; KEGG R02530; MetaNetX MNXR100355

7. Hydroxyacylglutathione Hydrolase (GLYOX), EC 3.1.2.6
   H2O + (R)-S-lactoylglutathionate(1-) => Reduced glutathione + H+ + D-lactate  (cytosol)
   Genes: BN424_RS13230
   Rhea 25248; KEGG R01736; MetaNetX MNXR100353

8. D-Lactate dehydrogenase irreversible (D_LACD), EC 1.1.2.4, 1.1.2.5
   2 Ferricytochrome c + D-lactate => 2 Ferrocytochrome C + 2 H+ + Pyruvate  (cytosol)
   Genes: BN424_RS00210
   MetaNetX MNXR68632

9. D-Lactate Dehydrogenase (LDH_D), EC 1.1.1.28
   D-lactate + NAD+ <=> H+ + NADH + Pyruvate  (cytosol)
   Genes: BN424_RS00210
   Rhea 16372; KEGG R00704; MetaNetX MNXR101037

10. pyruvate formate lyase (PFL), EC 2.3.1.54
   CoA + Pyruvate => Acetyl-CoA + Formate  (cytosol)
   Genes: BN424_RS07520 or BN424_RS07525
   MetaNetX MNXR4175

11. acetaldehyde dehydrogenase (acetylating) (ACALD), EC 1.2.1.10
   Acetaldehyde + CoA + NAD+ <=> Acetyl-CoA + H+ + NADH  (cytosol)
   Genes: BN424_RS02025 or BN424_RS09750
   MetaNetX MNXR353

12. Acetyl-CoA:carbon-dioxide ligase (ADP-forming) (ACCOACL), EC 6.4.1.2
   Acetyl-CoA + Carboxybiotin-carboxyl-carrier protein => Holocarboxylase (biotin covalent bound to Lys residue of apoC) + Malonyl-CoA  (cytosol)
   Genes: BN424_RS09475 and BN424_RS09470
   MetaNetX MNXR48676

13. Pyruvate-flavodoxin oxidoreductase (EC 1.2.7.-) (POR4), EC 1.2.7.1
   Acetyl-CoA + CO2 + Reduced ferredoxin <=> CoA + Oxidized ferredoxin + H+ + Pyruvate  (cytosol)
   Genes: BN424_RS14515
   MetaNetX MNXR84837

14. pyruvate decarboxylase (PYRDC), EC 4.1.1.1
   H+ + Pyruvate => Acetaldehyde + CO2  (cytosol)
   Genes: BN424_RS02265
   MetaNetX MNXR4550

15. D-lactate dehydrogenase (LDH_D2), EC 1.1.2.4
   D-lactate + Ubiquinone-8 => Pyruvate + Ubiquinol-8  (cytosol)
   Genes: BN424_RS00210
   MetaNetX MNXR69308

16. L-Lactate dehydrogenase, irreversible (L_LACD)
   2 Ferricytochrome c + L-lactate => 2 Ferrocytochrome C + 2 H+ + Pyruvate  (cytosol)
   Genes: BN424_RS03585 or BN424_RS06360 or BN424_RS02815 or BN424_RS02125

17. L-Lactate dehydrogenase (ubiquinone) (L_LACD2), EC 1.1.2.3
   L-lactate + Ubiquinone-8 => Pyruvate + Ubiquinol-8  (cytosol)
   Genes: BN424_RS02125 or BN424_RS03585 or BN424_RS06360 or BN424_RS02815
   MetaNetX MNXR55668

18. L-Lactate dehydrogenase (menaquinone) (L_LACD3), EC 1.1.2.3
   L-lactate + Menaquinone 8 => Menaquinol 8 + Pyruvate  (cytosol)
   Genes: BN424_RS02815 or BN424_RS06360 or BN424_RS03585 or BN424_RS02125
   MetaNetX MNXR69304

19. Malic Enzyme (NADP) (ME2), EC 1.1.1.40
   L-malate + NADP+ => CO2 + NADPH + Pyruvate  (cytosol)
   Genes: BN424_RS00155
   Rhea 18256; KEGG R00216; MetaNetX MNXR101443

Genes: BN424_RS02025, BN424_RS09750, BN424_RS09475, BN424_RS09470, BN424_RS06065, BN424_RS17290, BN424_RS13795, BN424_RS06965, BN424_RS17125, BN424_RS17130, BN424_RS17110, BN424_RS17135, BN424_RS00210, BN424_RS13230, BN424_RS12600, BN424_RS03585, BN424_RS06360, BN424_RS02815, BN424_RS02125, BN424_RS00155, BN424_RS13565, BN424_RS07520, BN424_RS07525, BN424_RS14515, BN424_RS02565, BN424_RS02265